A KEGG organism pathway
Organism: Halomonas sp. M1 (Prokaryotes > Bacteria > other Gammaproteobacteria > Halomonas)
Derived from the reference map by orthology, which does not show that the pathway is active here.
Only part of this genome's gene assignments is listed here.

Reactions:
Glycerol => sn-Glycerol 3-phosphate. ATP + Glycerol <=> ADP + sn-Glycerol 3-phosphate (R00847, EC 2.7.1.30). Catalysed by glycerol kinase: glpK (P8S55_03095).
Acyl phosphate + sn-Glycerol 3-phosphate => 1-Acyl-sn-glycerol 3-phosphate. Acyl phosphate + sn-Glycerol 3-phosphate <=> 1-Acyl-sn-glycerol 3-phosphate + Orthophosphate (R12241, EC 2.3.1.275). Catalysed by acyl phosphate:glycerol-3-phosphate acyltransferase: plsY (P8S55_15540).
D-Glycerate => 2-Phospho-D-glycerate. D-Glycerate + ATP <=> 2-Phospho-D-glycerate + ADP (R08572, EC 2.7.1.165). Catalysed by glycerate 2-kinase: P8S55_08120.
Acyl-[acyl-carrier protein] => Acyl phosphate. Acyl-[acyl-carrier protein] + Orthophosphate <=> Acyl phosphate + Acyl-carrier protein (R12240, EC 2.3.1.274). Catalysed by phosphate acyltransferase: plsX (P8S55_03790).

Name of this pathway: Glycerolipid metabolism - Halomonas sp. M1
KEGG pathway hamz00561
Class: Metabolism > Lipid metabolism
